AGORA2 Salmonella enterica subsp enterica serovar Enteritidis str 33944: Arginine and proline metabolism
Organism: Salmonella enterica subsp enterica serovar Enteritidis str 33944
45 reactions and 74 genes.

1. 1-Pyrroline-4-hydroxy-2-carboxylate aminohydrolase (decyclizing), EC 3.5.4.22
   1-Pyrroline-4-hydroxy-2-carboxylate + H2O + H+ <=> 2,5-Dioxopentanoate + Ammonium  (cytosol)
   Genes: SEEE3944_RS40880
   MetaNetX MNXR93752

2. 5-deoxyadenosine nuclosidase
   5-Deoxyadenosine + H2O => 5-deoxyribose + Adenine  (cytosol)

3. acetylglutamate kinase, EC 2.7.2.8
   N-acetyl-L-glutamate(2-) + ATP => N-acetyl-L-gamma-glutamyl phosphate(3-) + ADP  (cytosol)
   Genes: (WP_001068659.1 or SEEE3944_RS38445) or (SEEE3944_RS38445 or WP_001068659.1)
   MetaNetX MNXR382

4. acetylornithine transaminase, EC 2.6.1.11
   N(2)-acetyl-L-ornithine + 2-Oxoglutarate <=> 2-acetamido-5-oxopentanoate + L-glutamate  (cytosol)
   Genes: SEEE3944_RS44670
   MetaNetX MNXR30610

5. glutamate 5-kinase, EC 2.7.2.11
   ATP + L-glutamate => ADP + L-Glutamate 5-phosphate  (cytosol)
   Genes: (SEEE3944_RS27000 or WP_001285275.1) or (WP_000120647.1 or SEEE3944_RS37145)
   MetaNetX MNXR32778

6. Glutamate-5-semialdehyde dehydrogenase, reversible, EC 1.2.1.41
   L-Glutamate 5-phosphate + H+ + NADPH <=> L-Glutamate 5-semialdehyde + NADP+ + phosphate  (cytosol)
   Genes: SEEE3944_RS27005
   MetaNetX MNXR2454

7. Adenosylmethionine Decarboxylase, EC 4.1.1.50
   S-Adenosyl-L-methionine + H+ => S-Adenosylmethioninamine + CO2  (cytosol)
   Genes: SEEE3944_RS25075
   Rhea 15984; KEGG R00178; MetaNetX MNXR95455

8. allophanate hydrolase, EC 3.5.1.54
   Allophanate + H2O + 3 H+ => 2 CO2 + 2 Ammonium  (cytosol)
   Genes: SEEE3944_RS42895 and SEEE3944_RS42900
   MetaNetX MNXR81667

9. amidase, EC 3.5.1.4
   4-Guanidinobutanamide + H2O => 4-Guanidinobutanoate + Ammonium  (cytosol)
   Genes: SEEE3944_RS26940 or SEEE3944_RS26235
   MetaNetX MNXR81677

10. 4-Guanidinobutanoate amidinohydrolase
   4-Guanidinobutanoate + H2O <=> 4-Aminobutanoate + Urea  (cytosol)
   Genes: SEEE3944_RS29590 or WP_001180689.1

11. L-Arginine:glycine amidinotransferase
   4-Aminobutanoate + L-arginine <=> 4-Guanidinobutanoate + Ornithine  (cytosol)
   Genes: WP_000130175.1 or SEEE3944_RS38505 or SEEE3944_RS40500 or SEEE3944_RS28425

12. amidase, EC 3.5.1.4
   H2O + 2-Phenylacetamide => Ammonium + phenylacetate  (cytosol)
   Genes: SEEE3944_RS26235 or SEEE3944_RS26940
   MetaNetX MNXR81678

13. amidase, EC 3.5.1.4
   Acetamide + H2O => Acetate + Ammonium  (cytosol)
   Genes: SEEE3944_RS26235 or SEEE3944_RS26940
   MetaNetX MNXR81680

14. amidase, EC 3.5.1.4
   Acrylamide + H2O => acrylate + Ammonium  (cytosol)
   Genes: SEEE3944_RS26940 or SEEE3944_RS26235
   MetaNetX MNXR81681

15. Arginine deiminase, EC 3.5.3.6
   L-arginine + H2O => L-citrulline + Ammonium  (cytosol)
   Genes: (SEEE3944_RS31125 or WP_000410844.1) or (WP_000410844.1 or SEEE3944_RS31125)
   MetaNetX MNXR81722

16. arginine decarboxylase, EC 4.1.1.19
   L-arginine + H+ => agmatinium(2+) + CO2  (cytosol)
   Genes: SEEE3944_RS31850 or SEEE3944_RS36210 or (WP_001278580.1 or WP_000978691.1)
   MetaNetX MNXR778

17. agmatinase, EC 3.5.3.11
   agmatinium(2+) + H2O => Putrescine + Urea  (cytosol)
   Genes: WP_000105553.1 or SEEE3944_RS36165
   MetaNetX MNXR558

18. Spermidine:putrescine 4-aminobutyltransferase
   Putrescine + Spermidine <=> trimethylenediaminium + Homospermidine  (cytosol)
   Genes: SEEE3944_RS38570 or WP_000197216.1 or SEEE3944_RS45440

19. Putrescine:putrescine 4-aminobutyltransferase (ammonia-forming)
   2 Putrescine <=> Homospermidine + Ammonium  (cytosol)
   Genes: WP_000197216.1 or SEEE3944_RS45440 or SEEE3944_RS38570

20. Putrescine Transaminase, EC 2.6.1.29
   2-Oxoglutarate + Putrescine => 4-Aminobutanal + L-glutamate  (cytosol)
   Genes: WP_000581213.1 or SEEE3944_RS37025
   MetaNetX MNXR32288

21. Arginine racemase
   L-arginine <=> D-arginine  (cytosol)
   Genes: SEEE3944_RS30080 or SEEE3944_RS38110

22. Arginine succinyltransferase, EC 2.3.1.109
   L-arginine + Succinyl-CoA => CoA + H+ + N2-Succinyl-L-arginine  (cytosol)
   Genes: WP_001263889.1 or SEEE3944_RS25590
   MetaNetX MNXR879

23. Succinylarginine dihydrolase, EC 2.6.1.69
   2 H2O + 2 H+ + N2-Succinyl-L-arginine => CO2 + 2 Ammonium + N2-Succinyl-L-ornithine  (cytosol)
   Genes: (SEEE3944_RS25600 or WP_000123938.1) or (WP_000410844.1 or SEEE3944_RS31125)
   MetaNetX MNXR84149

24. Succinylornithine transaminase, EC 2.6.1.81
   2-Oxoglutarate + N2-Succinyl-L-ornithine => L-glutamate + N2-Succinyl-L-glutamate 5-semialdehyde  (cytosol)
   Genes: SEEE3944_RS25585
   MetaNetX MNXR32423

25. Succinylglutamic semialdehyde dehydrogenase, EC 1.2.1.71
   H2O + NAD+ + N2-Succinyl-L-glutamate 5-semialdehyde => 2 H+ + NADH + N2-Succinyl-L-glutamate  (cytosol)
   Genes: SEEE3944_RS25595
   MetaNetX MNXR4831

26. Succinylglutamate desuccinylase, EC 3.5.1.96
   H2O + N2-Succinyl-L-glutamate => L-glutamate + Succinate  (cytosol)
   Genes: (WP_000368441.1 or SEEE3944_RS25605) or (WP_000368441.1 or SEEE3944_RS25605)
   MetaNetX MNXR32394

27. Carbamate kinase, EC 2.7.2.2
   ATP + CO2 + Ammonium <=> ADP + Carbamoyl phosphate + 2 H+  (cytosol)
   Genes: SEEE3944_RS31130 or WP_000855344.1 or SEEE3944_RS41415 or WP_000428751.1
   MetaNetX MNXR81878

28. N-acetylornithine carbamoyltransferase, EC 2.1.3.9
   N(2)-acetyl-L-ornithine + Carbamoyl phosphate => N-Acetyl-L-citrulline + phosphate  (cytosol)
   Genes: WP_000593035.1 or SEEE3944_RS40505 or SEEE3944_RS36155 or WP_000087335.1 or WP_000098652.1
   MetaNetX MNXR8742

29. Creatinine iminohydrolase
   creatinine + H2O + H+ <=> N-Methylhydantoin + Ammonium  (cytosol)
   Genes: WP_001176284.1 or SEEE3944_RS43745

30. Diamine oxidase
   1,5-Diaminopentane + H2O + O2 => 5-Aminopentanal + Hydrogen peroxide + Ammonium  (cytosol)
   Genes: WP_001094307.1

31. L-Erythro-4-Hydroxyglutamate:2-Oxoglutarate Aminotransferase, EC 2.6.1.1
   2-Oxoglutarate + erythro-4-hydroxy-L-glutamate(1-) => 4-hydroxy-2-oxoglutarate(2-) + L-glutamate  (cytosol)
   Genes: SEEE3944_RS32370 or WP_000462653.1 or SEEE3944_RS38530
   MetaNetX MNXR33771

32. 2-dehydro-3-deoxy-phosphogluconate aldolase, EC 4.1.2.14
   4-hydroxy-2-oxoglutarate(2-) <=> glyoxylate + Pyruvate  (cytosol)
   Genes: ((SEEE3944_RS46150 or SEEE3944_RS31220 or SEEE3944_RS27550) and SEEE3944_RS27550) or (SEEE3944_RS31220 or SEEE3944_RS27550 or SEEE3944_RS46150)
   MetaNetX MNXR1487

33. gamma-glutamyl-gamma aminobutyric acid dehydrogenase, EC 1.2.1.-
   gamma-glutamyl-gamma-butyraldehyde + H2O + NADP+ <=> gamma-glutamyl-gamma aminobutyric acid + 2 H+ + NADPH  (cytosol)
   Genes: SEEE3944_RS45015 or WP_000799940.1 or WP_001289141.1
   MetaNetX MNXR2598

34. Gamma-glutamyl-gamma aminobutyric acid dehydrogenase, NAD, EC 1.2.1.-
   gamma-glutamyl-gamma-butyraldehyde + H2O + NAD+ <=> gamma-glutamyl-gamma aminobutyric acid + 2 H+ + NADH  (cytosol)
   Genes: SEEE3944_RS45015 or WP_000799940.1 or WP_001289141.1
   MetaNetX MNXR85589

35. S-Adenosyl-L-methionine:[myelin-basic-protein]-arginine N-omega methyltransferase
   S-Adenosyl-L-methionine + [Myeline basic protein] L-arginine <=> S-Adenosyl-L-homocysteine + H+ + [Myeline basic protein] N(omega)-methyl-L-arginine  (cytosol)
   Genes: WP_000095957.1

36. N-Methylputrescine Hydrolase
   H2O + N-methylputrescinium(2+) + O2 => 4-Methylaminobutanal + Hydrogen peroxide + Ammonium  (cytosol)
   Genes: WP_001094307.1

37. methylthioadenosine nucleosidase, EC 3.2.2.16
   5-Methylthioadenosine + H2O => 5-Methylthio-D-ribose + Adenine  (cytosol)
   Genes: SEEE3944_RS25285 and SEEE3944_RS25285
   MetaNetX MNXR3638

38. L-ProlineNADP+ 5-oxidoreductase, EC 1.5.1.2
   NADP+ + L-proline <=> 1-Pyrroline-5-carboxylate + 2 H+ + NADPH  (cytosol)
   Genes: SEEE3944_RS40725 or WP_000412192.1
   MetaNetX MNXR7299

39. L-ProlineNAD+ 5-Oxidoreductase, EC 1.5.1.2, 1.5.99.8
   NAD+ + L-proline => 1-Pyrroline-5-carboxylate + 2 H+ + NADH  (cytosol)
   Genes: SEEE3944_RS40725 or WP_000412192.1
   Rhea 14108; KEGG R01248; MetaNetX MNXR102303

40. Proline Dehydrogenase, EC 1.5.-.-, 1.5.99.8
   FAD + L-proline => 1-Pyrroline-5-carboxylate + FADH2 + H+  (cytosol)
   Genes: SEEE3944_RS48205 or SEEE3944_RS32755
   KEGG R10507; MetaNetX MNXR103187

41. Proline dehydrogenase (trans-4-Hydroxy-L-proline), EC 1.5.99.8
   trans-4-hydroxy-L-proline + FAD <=> L-1-Pyrroline-3-hydroxy-5-carboxylate + FADH2 + H+  (cytosol)
   Genes: SEEE3944_RS32755 or SEEE3944_RS48205
   MetaNetX MNXR85051

42. Glutathionylspermidine amidase, EC 3.5.1.78
   Glutathionylspermidine + H2O => Reduced glutathione + Spermidine  (cytosol)
   Genes: SEEE3944_RS36465
   MetaNetX MNXR2822

43. Glutathionylspermidine synthetase, EC 6.3.1.8
   ATP + Reduced glutathione + Spermidine => ADP + Glutathionylspermidine + H+ + phosphate  (cytosol)
   Genes: WP_000442833.1 or SEEE3944_RS36465
   MetaNetX MNXR2823

44. Spermidine acetyltransferase, EC 2.3.1.57
   Acetyl-CoA + Spermidine => N(1)-acetylspermidinium(2+) + CoA + H+  (cytosol)
   Genes: SEEE3944_RS46725 or WP_000199997.1
   MetaNetX MNXR104491

45. Spermidine acetyltransferase (N8), EC 2.3.1.57, 2.6.1.29
   Acetyl-CoA + Spermidine => CoA + H+ + N(8)-acetylspermidinium(2+)  (cytosol)
   Genes: SEEE3944_RS46725 or WP_000199997.1
   MetaNetX MNXR104492

Genes: SEEE3944_RS40880, SEEE3944_RS29590, WP_001180689.1, WP_001068659.1, SEEE3944_RS38445, WP_000593035.1, SEEE3944_RS40505, SEEE3944_RS36155, WP_000087335.1, WP_000098652.1, SEEE3944_RS44670, SEEE3944_RS25075, WP_000105553.1, SEEE3944_RS36165, SEEE3944_RS42895, SEEE3944_RS42900, SEEE3944_RS26940, SEEE3944_RS26235, WP_000130175.1, SEEE3944_RS38505, SEEE3944_RS40500, SEEE3944_RS28425, SEEE3944_RS31125, WP_000410844.1, SEEE3944_RS31850, SEEE3944_RS36210, WP_001278580.1, WP_000978691.1, SEEE3944_RS30080, SEEE3944_RS38110, WP_001263889.1, SEEE3944_RS25590, SEEE3944_RS31130, WP_000855344.1, SEEE3944_RS41415, WP_000428751.1, WP_001176284.1, SEEE3944_RS43745, WP_001094307.1, SEEE3944_RS46150, SEEE3944_RS31220, SEEE3944_RS27550, SEEE3944_RS32370, WP_000462653.1, SEEE3944_RS38530, SEEE3944_RS27005, SEEE3944_RS45015, WP_000799940.1, WP_001289141.1, SEEE3944_RS27000, WP_001285275.1, WP_000120647.1, SEEE3944_RS37145, SEEE3944_RS36465, WP_000442833.1, WP_000095957.1, SEEE3944_RS25285, SEEE3944_RS40725, WP_000412192.1, SEEE3944_RS48205, SEEE3944_RS32755, SEEE3944_RS38570, WP_000197216.1, SEEE3944_RS45440, WP_000581213.1, SEEE3944_RS37025, SEEE3944_RS25600, WP_000123938.1, WP_000368441.1, SEEE3944_RS25605, SEEE3944_RS25595, SEEE3944_RS25585, SEEE3944_RS46725, WP_000199997.1